Cardiolipin Biosynthesis CL(15:0/20:0/i-21:0/25:0) (SMP0662708)

Organism: Rattus norvegicus
Category: Metabolite Pathway / Metabolic
Propagated by homology from SMP0222194

Summary
Cardiolipin (CL) is an important component of the inner mitochondrial membrane where it constitutes about 20% of the total lipid composition. It is essential for the optimal function of numerous enzymes that are involved in mitochondrial energy metabolism (Wikipedia). Cardiolipin biosynthesis occurs mainly in the mitochondria, but there also exists an alternative synthesis route for CDP-diacylglycerol that takes place in the endoplasmic reticulum. This second route may supplement this pathway. All membrane-localized enzymes are coloured dark green in the image. First, dihydroxyacetone phosphate (or glycerone phosphate) from glycolysis is used by the cytosolic enzyme glycerol-3-phosphate dehydrogenase [NAD(+)] to synthesize sn-glycerol 3-phosphate. Second, the mitochondrial outer membrane enzyme glycerol-3-phosphate acyltransferase esterifies an acyl-group to the sn-1 position of sn-glycerol 3-phosphate to form 1-acyl-sn-glycerol 3-phosphate (lysophosphatidic acid or LPA). Third, the enzyme 1-acyl-sn-glycerol-3-phosphate acyltransferase converts LPA into phosphatidic acid (PA or 1,2-diacyl-sn-glycerol 3-phosphate) by esterifying an acyl-group to the sn-2 position of the glycerol backbone. PA is then transferred to the inner mitochondrial membrane to continue cardiolipin synthesis. Fourth, magnesium-dependent phosphatidate cytidylyltransferase catalyzes the conversion of PA into CDP-diacylglycerol. Fifth, CDP-diacylglycerol--glycerol-3-phosphate 3-phosphatidyltransferase synthesizes phosphatidylglycerophosphate (PGP). Sixth, phosphatidylglycerophosphatase and protein-tyrosine phosphatase dephosphorylates PGP to form phosphatidylglycerol (PG). Last, cardiolipin synthase catalyzes the synthesis of cardiolipin by transferring a phosphatidyl group from a second CDP-diacylglycerol to PG. It requires a divalent metal cation cofactor.

References
PMID 15057822, PMID 22673903, PMID 15489334, PMID 15632090